# Cardiolipin Biosynthesis CL(i-13:0/i-16:0/i-12:0/i-12:0) (SMP0058301, PW059226)

Organism: Homo sapiens
Category: Disease

## Summary
Cardiolipin (CL) is an important component of the inner mitochondrial membrane where it constitutes about 20% of the total lipid composition. It is essential for the optimal function of numerous enzymes that are involved in mitochondrial energy metabolism. (Wikipedia) Cardiolipin biosynthesis occurs mainly in the mitochondria, but there also exists an alternative synthesis route for CDP-diacylglycerol that takes place in the endoplasmic reticulum. This second route may supplement this pathway. All membrane-localized enzymes are coloured dark green in the image. First, dihydroxyacetone phosphate (or glycerone phosphate) from glycolysis is used by the cytosolic enzyme glycerol-3-phosphate dehydrogenase [NAD(+)] to synthesize sn-glycerol 3-phosphate. Second, the mitochondrial outer membrane enzyme glycerol-3-phosphate acyltransferase esterifies an acyl-group to the sn-1 position of sn-glycerol 3-phosphate to form 1-acyl-sn-glycerol 3-phosphate (lysophosphatidic acid or LPA). Third, the enzyme 1-acyl-sn-glycerol-3-phosphate acyltransferase converts LPA into phosphatidic acid (PA or 1,2-diacyl-sn-glycerol 3-phosphate) by esterifying an acyl-group to the sn-2 position of the glycerol backbone. PA is then transferred to the inner mitochondrial membrane to continue cardiolipin synthesis. Fourth, magnesium-dependent phosphatidate cytidylyltransferase catalyzes the conversion of PA into CDP-diacylglycerol. Fifth, CDP-diacylglycerol--glycerol-3-phosphate 3-phosphatidyltransferase synthesizes phosphatidylglycerophosphate (PGP). Sixth, phosphatidylglycerophosphatase and protein-tyrosine phosphatase dephosphorylates PGP to form phosphatidylglycerol (PG). Last, cardiolipin synthase catalyzes the synthesis of cardiolipin by transferring a phosphatidyl group from a second CDP-diacylglycerol to PG. It requires a divalent metal cation cofactor. Newly synthesized cardiolipins undergo remodeling, a process carried out by the enzyme tafazzin. A mutated tafazzin gene disrupts this post-synthetic remodeling and causes Barth syndrome (BTHS), an X-linked human disease (PMID: 16973164). BTHS patients seem to lack acyl specificity and consequently, many potential cardiolipin species can exist (PMID: 16226238).

## Reactions
1. NADH + Dihydroxyacetone phosphate + Hydrogen Ion => NAD + Glycerol 3-phosphate; catalysed by Glycerol-3-phosphate dehydrogenase [NAD(+)], cytoplasmic (GPD1)
2. Isotridecanoyl-CoA + Glycerol 3-phosphate => Coenzyme A + LPA(i-13:0/0:0); catalysed by Glycerol-3-phosphate acyltransferase 1, mitochondrial (GPAM)
3. LPA(i-13:0/0:0) + Isohexadecanoyl-CoA => Coenzyme A + PA(i-13:0/i-16:0); catalysed by 1-acyl-sn-glycerol-3-phosphate acyltransferase epsilon (AGPAT5)
4. PA(i-13:0/i-16:0) + Cytidine triphosphate => CDP-DG(i-13:0/i-16:0) + Pyrophosphate; catalysed by Phosphatidate cytidylyltransferase 2 (CDS2); EC 2.7.7.41
5. CDP-DG(i-13:0/i-16:0) + Glycerol 3-phosphate => Cytidine monophosphate + PGP(i-13:0/i-16:0); catalysed by CDP-diacylglycerol--glycerol-3-phosphate 3-phosphatidyltransferase, mitochondrial (PGS1); EC 2.7.8.5
6. Water + PGP(i-13:0/i-16:0) => PG(i-13:0/i-16:0) + Phosphate; catalysed by Phosphatidylglycerophosphatase and protein-tyrosine phosphatase 1 (PTPMT1)
7. PG(i-13:0/i-16:0) + CDP-DG(i-12:0/i-12:0) => Cytidine monophosphate + CL(i-13:0/i-16:0/i-12:0/i-12:0); catalysed by Cardiolipin synthase (CRLS1)

## Linked pathways
Glycolysis via Dihydroxyacetone phosphate

## Proteins
Phosphatidate cytidylyltransferase 2 (CDS2, O95674); Cardiolipin synthase (CRLS1, Q9UJA2); CDP-diacylglycerol--glycerol-3-phosphate 3-phosphatidyltransferase, mitochondrial (PGS1, Q32NB8); Glycerol-3-phosphate acyltransferase 1, mitochondrial (GPAM, Q9HCL2); Glycerol-3-phosphate dehydrogenase [NAD(+)], cytoplasmic (GPD1, P21695); Phosphatidylglycerophosphatase and protein-tyrosine phosphatase 1 (PTPMT1, Q8WUK0); 1-acyl-sn-glycerol-3-phosphate acyltransferase epsilon (AGPAT5, Q9NUQ2)

## Metabolites
CDP-DG(i-12:0/i-12:0); CDP-DG(i-13:0/i-16:0); CL(i-13:0/i-16:0/i-12:0/i-12:0); Coenzyme A; Cytidine monophosphate; Cytidine triphosphate; Dihydroxyacetone phosphate; Glycerol 3-phosphate; Hydrogen Ion; Isohexadecanoyl-CoA; Isotridecanoyl-CoA; LPA(i-13:0/0:0); NAD; NADH; PA(i-13:0/i-16:0); PG(i-13:0/i-16:0); PGP(i-13:0/i-16:0); Phosphate; Pyrophosphate; Water

## References
PMID 16678169, PMID 21173190, PMID 22409430, PMID 18238778, PMID 16460752, PMID 24549054, PMID 7772607, PMID 14702039, PMID 17974005